Glutamine Metabolism in Saccharomyces cerevisiae S288C
Subsystem of Sc_iND750 (zenenhm85/FBA), a genome-scale metabolic model of Saccharomyces cerevisiae S288C. It holds 7 reactions and 9 genes.

reaction | equation | compartment | EC | gene rule | PMID
glutamyl tRNA synthetase mitochondrial | ATP + L Glutamate + tRNA Glu R → AMP + L Glutamyl tRNA Glu + Diphosphate | mitochondria | 6.1.1.17 | MSE1 | -
anthranilate synthase | chorismate + L Glutamine → Anthranilate + L Glutamate + H + Pyruvate | cytosol | 4.1.3.27 | TRP2 or TRP3 | -
glutamine synthetase | ATP + L Glutamate + Ammonium → ADP + L Glutamine + H + Phosphate | cytosol | 6.3.1.2 | GLN1 | -
glutamine fructose 6 phosphate transaminase | D Fructose 6 phosphate + L Glutamine → D Glucosamine 6 phosphate + L Glutamate | cytosol | 2.6.1.16 | GFA1 or YMR084W or YMR085W | -
Glutamyl tRNA synthetase | ATP + L Glutamate + tRNA Glu R → AMP + L Glutamyl tRNA Glu + Diphosphate | cytosol | 6.1.1.17 | GUS1 | -
Glutaminyl tRNA synthetase | ATP + L Glutamine + tRNA Gln R → AMP + L Glutaminyl tRNA Gln + Diphosphate | cytosol | 6.1.1.18 | GLN4 | -
glutaminase | L Glutamine + H2O → L Glutamate + Ammonium | cytosol | 3.5.1.2 | - | -